EMBL GEMs Alistipes ihumii AP11: Cell Envelope Biosynthesis
Organism: Alistipes ihumii AP11
106 reactions and 25 genes.
The model file names no subsystems; reactions are grouped by the subsystem or pathway that their identifiers have in BiGG, VMH, KEGG or MetaCyc, so a group may be only a fragment of its pathway.

1. 3-oxoacyl-[acyl-carrier-protein] reductase (n-C4:0), EC 1.1.1.100
   Acetoacetyl-ACP + H+ + NADPH <=> (3R)-3-Hydroxyacyl-[acyl-carrier protein] + NADP+  (cytosol)
   Genes: fabG [WP_019244824_1] or NQ491_RS10490 [WP_019245600_1] or WP_019246835.1

2. 3-hydroxyacyl-[acyl-carrier-protein] dehydratase (n-C4:0), EC 4.2.1.58
   (3R)-3-Hydroxyacyl-[acyl-carrier protein] => But-2-enoyl-[acyl-carrier protein] + H2O  (cytosol)

3. Enoyl-[acyl-carrier-protein] reductase (NADH) (n-C4:0), EC 2.3.1.-
   But-2-enoyl-[acyl-carrier protein] + H+ + NADH => Butyryl-ACP (n-C4:0ACP) + NAD+  (cytosol)
   Genes: NQ491_RS09525 [WP_019245799_1]

4. 3-oxoacyl-[acyl-carrier-protein] synthase (n-C6:0), EC 2.3.1.86
   Butyryl-ACP (n-C4:0ACP) + H+ + Malonyl-[acyl-carrier protein] => 3-Oxohexanoyl-[acyl-carrier protein] + Acyl carrier protein + CO2  (cytosol)
   Genes: NQ491_RS10620 [WP_019245571_1] or fabF [WP_026089794_1]

5. 3-oxoacyl-[acyl-carrier-protein] reductase (n-C6:0), EC 2.3.1.86
   3-Oxohexanoyl-[acyl-carrier protein] + H+ + NADPH <=> (R)-3-Hydroxyhexanoyl-[acyl-carrier protein] + NADP+  (cytosol)
   Genes: fabG [WP_019244824_1] or NQ491_RS10490 [WP_019245600_1] or WP_019246835.1

6. 3-hydroxyacyl-[acyl-carrier-protein] dehydratase (n-C6:0), EC 4.2.1.59
   (R)-3-Hydroxyhexanoyl-[acyl-carrier protein] => H2O + Trans-Hex-2-enoyl-[acyl-carrier protein]  (cytosol)

7. Enoyl-[acyl-carrier-protein] reductase (NADH) (n-C6:0), EC 2.3.1.-
   H+ + NADH + Trans-Hex-2-enoyl-[acyl-carrier protein] => Hexanoyl-ACP (n-C6:0ACP) + NAD+  (cytosol)
   Genes: NQ491_RS09525 [WP_019245799_1]

8. 3-oxoacyl-[acyl-carrier-protein] synthase (n-C8:0), EC 2.3.1.86
   H+ + Hexanoyl-ACP (n-C6:0ACP) + Malonyl-[acyl-carrier protein] => 3-Oxooctanoyl-[acyl-carrier protein] + Acyl carrier protein + CO2  (cytosol)
   Genes: NQ491_RS10620 [WP_019245571_1] or fabF [WP_026089794_1]

9. 3-oxoacyl-[acyl-carrier-protein] reductase (n-C8:0), EC 2.3.1.86
   3-Oxooctanoyl-[acyl-carrier protein] + H+ + NADPH <=> (R)-3-Hydroxyoctanoyl-[acyl-carrier protein] + NADP+  (cytosol)
   Genes: fabG [WP_019244824_1] or NQ491_RS10490 [WP_019245600_1] or WP_019246835.1

10. 3-hydroxyacyl-[acyl-carrier-protein] dehydratase (n-C8:0), EC 4.2.1.59
   (R)-3-Hydroxyoctanoyl-[acyl-carrier protein] => H2O + Trans-Oct-2-enoyl-[acyl-carrier protein]  (cytosol)

11. Enoyl-[acyl-carrier-protein] reductase (NADH) (n-C8:0), EC 2.3.1.-
   H+ + NADH + Trans-Oct-2-enoyl-[acyl-carrier protein] => NAD+ + Octanoyl-ACP (n-C8:0ACP)  (cytosol)
   Genes: NQ491_RS09525 [WP_019245799_1]

12. 3-oxoacyl-[acyl-carrier-protein] synthase (n-C10:0), EC 2.3.1.86
   H+ + Malonyl-[acyl-carrier protein] + Octanoyl-ACP (n-C8:0ACP) => 3-Oxodecanoyl-[acyl-carrier protein] + Acyl carrier protein + CO2  (cytosol)
   Genes: NQ491_RS10620 [WP_019245571_1] or fabF [WP_026089794_1]

13. 3-oxoacyl-[acyl-carrier-protein] reductase (n-C10:0), EC 2.3.1.86
   3-Oxodecanoyl-[acyl-carrier protein] + H+ + NADPH <=> (R)-3-Hydroxydecanoyl-[acyl-carrier protein] + NADP+  (cytosol)
   Genes: fabG [WP_019244824_1] or NQ491_RS10490 [WP_019245600_1] or WP_019246835.1

14. 3-hydroxyacyl-[acyl-carrier-protein] dehydratase (n-C10:0), EC 4.2.1.59
   (R)-3-Hydroxydecanoyl-[acyl-carrier protein] => H2O + Trans-Dec-2-enoyl-[acyl-carrier protein]  (cytosol)

15. Enoyl-[acyl-carrier-protein] reductase (NADH) (n-C10:0), EC 2.3.1.-
   H+ + NADH + Trans-Dec-2-enoyl-[acyl-carrier protein] => Decanoyl-ACP (n-C10:0ACP) + NAD+  (cytosol)
   Genes: NQ491_RS09525 [WP_019245799_1]

16. 3-oxoacyl-[acyl-carrier-protein] synthase (n-C12:0), EC 2.3.1.86
   Decanoyl-ACP (n-C10:0ACP) + H+ + Malonyl-[acyl-carrier protein] => 3-Oxododecanoyl-[acyl-carrier protein] + Acyl carrier protein + CO2  (cytosol)
   Genes: NQ491_RS10620 [WP_019245571_1] or fabF [WP_026089794_1]

17. 3-oxoacyl-[acyl-carrier-protein] reductase (n-C12:0), EC 2.3.1.86
   3-Oxododecanoyl-[acyl-carrier protein] + H+ + NADPH <=> (R)-3-Hydroxydodecanoyl-[acyl-carrier protein] + NADP+  (cytosol)
   Genes: fabG [WP_019244824_1] or NQ491_RS10490 [WP_019245600_1] or WP_019246835.1

18. 3-hydroxyacyl-[acyl-carrier-protein] dehydratase (n-C12:0), EC 4.2.1.59
   (R)-3-Hydroxydodecanoyl-[acyl-carrier protein] => H2O + Trans-Dodec-2-enoyl-[acyl-carrier protein]  (cytosol)

19. Enoyl-[acyl-carrier-protein] reductase (NADH) (n-C12:0), EC 2.3.1.-
   H+ + NADH + Trans-Dodec-2-enoyl-[acyl-carrier protein] => Dodecanoyl-ACP (n-C12:0ACP) + NAD+  (cytosol)
   Genes: NQ491_RS09525 [WP_019245799_1]

20. 3-oxoacyl-[acyl-carrier-protein] synthase (n-C14:0), EC 2.3.1.86
   Dodecanoyl-ACP (n-C12:0ACP) + H+ + Malonyl-[acyl-carrier protein] => 3-Oxotetradecanoyl-[acyl-carrier protein] + Acyl carrier protein + CO2  (cytosol)
   Genes: NQ491_RS10620 [WP_019245571_1] or fabF [WP_026089794_1]

21. 3-oxoacyl-[acyl-carrier-protein] reductase (n-C14:0), EC 2.3.1.86
   3-Oxotetradecanoyl-[acyl-carrier protein] + H+ + NADPH <=> (R)-3-Hydroxytetradecanoyl-[acyl-carrier protein] + NADP+  (cytosol)
   Genes: fabG [WP_019244824_1] or NQ491_RS10490 [WP_019245600_1] or WP_019246835.1

22. 3-hydroxyacyl-[acyl-carrier-protein] dehydratase (n-C14:0), EC 4.2.1.59
   (R)-3-Hydroxytetradecanoyl-[acyl-carrier protein] => H2O + Trans-Tetradec-2-enoyl-[acyl-carrier protein]  (cytosol)

23. Enoyl-[acyl-carrier-protein] reductase (NADH) (n-C14:0), EC 2.3.1.-
   H+ + NADH + Trans-Tetradec-2-enoyl-[acyl-carrier protein] => Myristoyl-ACP (n-C14:0ACP) + NAD+  (cytosol)
   Genes: NQ491_RS09525 [WP_019245799_1]

24. 3-oxoacyl-[acyl-carrier-protein] synthase (n-C16:0), EC 2.3.1.86
   H+ + Malonyl-[acyl-carrier protein] + Myristoyl-ACP (n-C14:0ACP) => 3-Oxohexadecanoyl-[acyl-carrier protein] + Acyl carrier protein + CO2  (cytosol)
   Genes: NQ491_RS10620 [WP_019245571_1] or fabF [WP_026089794_1]

25. 3-oxoacyl-[acyl-carrier-protein] reductase (n-C16:0), EC 2.3.1.86
   3-Oxohexadecanoyl-[acyl-carrier protein] + H+ + NADPH <=> R-3-hydroxypalmitoyl-[acyl-carrier protein] + NADP+  (cytosol)
   Genes: fabG [WP_019244824_1] or NQ491_RS10490 [WP_019245600_1] or WP_019246835.1

26. 3-hydroxyacyl-[acyl-carrier-protein] dehydratase (n-C16:0), EC 4.2.1.59
   R-3-hydroxypalmitoyl-[acyl-carrier protein] => H2O + Trans-Hexadec-2-enoyl-[acyl-carrier protein]  (cytosol)

27. Enoyl-[acyl-carrier-protein] reductase (NADH) (n-C16:0), EC 1.3.1.9
   H+ + NADH + Trans-Hexadec-2-enoyl-[acyl-carrier protein] => NAD+ + Palmitoyl-ACP (n-C16:0ACP)  (cytosol)
   Genes: NQ491_RS09525 [WP_019245799_1]

28. 3-oxoacyl-[acyl-carrier-protein] synthase (n-C18:0), EC 2.3.1.41
   H+ + Malonyl-[acyl-carrier protein] + Palmitoyl-ACP (n-C16:0ACP) => 3-Oxooctadecanoyl-[acyl-carrier protein] + Acyl carrier protein + CO2  (cytosol)
   Genes: NQ491_RS10620 [WP_019245571_1] or fabF [WP_026089794_1]

29. 3-oxoacyl-[acyl-carrier-protein] reductase (n-C18:0), EC 1.1.1.100
   3-Oxooctadecanoyl-[acyl-carrier protein] + H+ + NADPH <=> (R)-3-Hydroxyoctadecanoyl-[acyl-carrier protein] + NADP+  (cytosol)
   Genes: fabG [WP_019244824_1] or NQ491_RS10490 [WP_019245600_1] or WP_019246835.1

30. 3-hydroxyacyl-[acyl-carrier-protein] dehydratase (n-C18:0), EC 4.2.1.61
   (R)-3-Hydroxyoctadecanoyl-[acyl-carrier protein] => H2O + Trans-octadec-2-enoyl-[acyl-carrier protein]  (cytosol)

31. Enoyl-[acyl-carrier-protein] reductase (NADH) (n-C18:0), EC 1.3.1.9
   H+ + NADH + Trans-octadec-2-enoyl-[acyl-carrier protein] => NAD+ + Octadecanoyl-ACP (n-C18:0ACP)  (cytosol)
   Genes: NQ491_RS09525 [WP_019245799_1]

32. Enoyl-[acyl-carrier-protein] reductase (NADPH) (n-C18:0), EC 1.3.1.10
   H+ + NADPH + Trans-octadec-2-enoyl-[acyl-carrier protein] => NADP+ + Octadecanoyl-ACP (n-C18:0ACP)  (cytosol)
   Genes: NQ491_RS09525 [WP_019245799_1]

33. Acyl-[acyl-carrier-protein] synthetase (n-C14:0), EC 6.2.1.20
   Acyl carrier protein + ATP + Tetradecanoate (n-C14:0) => AMP + Myristoyl-ACP (n-C14:0ACP) + Diphosphate  (cytosol)
   Genes: NQ491_RS09780 [WP_019245747_1]

34. Acyl-[acyl-carrier-protein] synthetase  (n-C14:1), EC 6.2.1.20
   Acyl carrier protein + ATP + Tetradecenoate (n-C14:1) => AMP + Diphosphate + Cis-tetradec-7-enoyl-[acyl-carrier protein] (n-C14:1)  (cytosol)
   Genes: NQ491_RS09780 [WP_019245747_1]

35. 3-oxoacyl-[acyl-carrier-protein] synthase (n-C16:1), EC 2.3.1.41
   H+ + Malonyl-[acyl-carrier protein] + Cis-tetradec-7-enoyl-[acyl-carrier protein] (n-C14:1) => 3-oxo-cis-palm-9-eoyl-[acyl-carrier protein] + Acyl carrier protein + CO2  (cytosol)
   Genes: NQ491_RS10620 [WP_019245571_1] or fabF [WP_026089794_1]

36. 3-oxoacyl-[acyl-carrier-protein] reductase (n-C16:1), EC 1.1.1.100
   3-oxo-cis-palm-9-eoyl-[acyl-carrier protein] + H+ + NADPH => (R)-3-hydroxy-cis-palm-9-eoyl-[acyl-carrier protein] + NADP+  (cytosol)
   Genes: fabG [WP_019244824_1] or NQ491_RS10490 [WP_019245600_1] or WP_019246835.1

37. 3-hydroxyacyl-[acyl-carrier-protein] dehydratase (n-C16:1), EC 4.2.1.61
   (R)-3-hydroxy-cis-palm-9-eoyl-[acyl-carrier protein] => H2O + Trans-3-cis-9-palmitoleoyl-[acyl-carrier protein]  (cytosol)

38. Enoyl-[acyl-carrier-protein] reductase (NADH) (n-C16:1), EC 1.3.1.9
   H+ + NADH + Trans-3-cis-9-palmitoleoyl-[acyl-carrier protein] => Cis-hexadec-9-enoyl-[acyl-carrier protein] (n-C16:1) + NAD+  (cytosol)
   Genes: NQ491_RS09525 [WP_019245799_1]

39. 3-oxoacyl-[acyl-carrier-protein] synthase (n-C18:1), EC 2.3.1.179
   H+ + Cis-hexadec-9-enoyl-[acyl-carrier protein] (n-C16:1) + Malonyl-[acyl-carrier protein] => 3-oxo-cis-vacc-11-enoyl-[acyl-carrier protein] + Acyl carrier protein + CO2  (cytosol)
   Genes: NQ491_RS10620 [WP_019245571_1] or fabF [WP_026089794_1]

40. 3-oxoacyl-[acyl-carrier-protein] reductase (n-C18:1), EC 1.1.1.100
   3-oxo-cis-vacc-11-enoyl-[acyl-carrier protein] + H+ + NADPH => (R)-3-hydroxy-cis-vacc-11-enoyl-[acyl-carrier protein] + NADP+  (cytosol)
   Genes: fabG [WP_019244824_1] or NQ491_RS10490 [WP_019245600_1] or WP_019246835.1

41. 3-hydroxyacyl-[acyl-carrier-protein] dehydratase (n-C18:1), EC 4.2.1.61
   (R)-3-hydroxy-cis-vacc-11-enoyl-[acyl-carrier protein] => H2O + Trans-3-cis-11-vacceoyl-[acyl-carrier protein]  (cytosol)

42. Enoyl-[acyl-carrier-protein] reductase (NADH) (n-C18:1), EC 1.3.1.9
   H+ + NADH + Trans-3-cis-11-vacceoyl-[acyl-carrier protein] => NAD+ + Cis-octadec-11-enoyl-[acyl-carrier protein] (n-C18:1)  (cytosol)
   Genes: NQ491_RS09525 [WP_019245799_1]

43. Enoyl-[acyl-carrier-protein] reductase (NADPH) (n-C18:1), EC 1.3.1.10
   H+ + NADPH + Trans-3-cis-11-vacceoyl-[acyl-carrier protein] => NADP+ + Cis-octadec-11-enoyl-[acyl-carrier protein] (n-C18:1)  (cytosol)
   Genes: NQ491_RS09525 [WP_019245799_1]

44. Acyl-[acyl-carrier-protein] synthetase  (n-C16:0), EC 6.2.1.20
   Acyl carrier protein + ATP + Hexadecanoate (n-C16:0) => AMP + Palmitoyl-ACP (n-C16:0ACP) + Diphosphate  (cytosol)
   Genes: NQ491_RS09780 [WP_019245747_1]

45. Acyl-[acyl-carrier-protein] synthetase  (n-C16:1)
   Acyl carrier protein + ATP + Hexadecenoate (n-C16:1) => AMP + Cis-hexadec-9-enoyl-[acyl-carrier protein] (n-C16:1) + Diphosphate  (cytosol)
   Genes: NQ491_RS09780 [WP_019245747_1]

46. Acyl-[acyl-carrier-protein] synthetase  (n-C18:1)
   Acyl carrier protein + ATP + Octadecenoate (n-C18:1) => AMP + Cis-octadec-11-enoyl-[acyl-carrier protein] (n-C18:1) + Diphosphate  (cytosol)
   Genes: NQ491_RS09780 [WP_019245747_1]

47. Acyl-[acyl-carrier-protein] synthetase  (n-C18:0), EC 6.2.1.20
   Acyl carrier protein + ATP + Octadecanoate (n-C18:0) => AMP + Octadecanoyl-ACP (n-C18:0ACP) + Diphosphate  (cytosol)
   Genes: NQ491_RS09780 [WP_019245747_1]

48. Acyl-[acyl-carrier-protein] synthetase  (n-C12:0), EC 6.2.1.
   Acyl carrier protein + ATP + Dodecanoate (n-C12:0) => AMP + Dodecanoyl-ACP (n-C12:0ACP) + Diphosphate  (cytosol)
   Genes: NQ491_RS09780 [WP_019245747_1]

49. Acyl-[acyl-carrier-protein] synthetase  (n-C10:0), EC 6.2.1.20
   Acyl carrier protein + ATP + Decanoate (n-C10:0) => AMP + Decanoyl-ACP (n-C10:0ACP) + Diphosphate  (cytosol)
   Genes: NQ491_RS09780 [WP_019245747_1]

50. Acyl-[acyl-carrier-protein] synthetase  (n-C8:0), EC 6.2.1.
   Acyl carrier protein + ATP + Octanoate (n-C8:0) => AMP + Octanoyl-ACP (n-C8:0ACP) + Diphosphate  (cytosol)
   Genes: NQ491_RS09780 [WP_019245747_1]

51. Enoyl-[acyl-carrier-protein] reductase (NADPH) (n-C16:1), EC 1.3.1.10
   H+ + NADPH + Trans-3-cis-9-palmitoleoyl-[acyl-carrier protein] => Cis-hexadec-9-enoyl-[acyl-carrier protein] (n-C16:1) + NADP+  (cytosol)
   Genes: NQ491_RS09525 [WP_019245799_1]

52. Enoyl-[acyl-carrier-protein] reductase (NADPH) (n-C16:0), EC 1.3.1.10
   H+ + NADPH + Trans-Hexadec-2-enoyl-[acyl-carrier protein] => NADP+ + Palmitoyl-ACP (n-C16:0ACP)  (cytosol)
   Genes: NQ491_RS09525 [WP_019245799_1]

53. Enoyl-[acyl-carrier-protein] reductase (NADPH) (n-C14:0), EC 2.3.1.86
   H+ + NADPH + Trans-Tetradec-2-enoyl-[acyl-carrier protein] => Myristoyl-ACP (n-C14:0ACP) + NADP+  (cytosol)
   Genes: NQ491_RS09525 [WP_019245799_1]

54. Enoyl-[acyl-carrier-protein] reductase (NADPH) (n-C12:0), EC 2.3.1.86
   H+ + NADPH + Trans-Dodec-2-enoyl-[acyl-carrier protein] => Dodecanoyl-ACP (n-C12:0ACP) + NADP+  (cytosol)
   Genes: NQ491_RS09525 [WP_019245799_1]

55. Enoyl-[acyl-carrier-protein] reductase (NADPH) (n-C10:0), EC 2.3.1.86
   H+ + NADPH + Trans-Dec-2-enoyl-[acyl-carrier protein] => Decanoyl-ACP (n-C10:0ACP) + NADP+  (cytosol)
   Genes: NQ491_RS09525 [WP_019245799_1]

56. Trans-2-decenoyl-ACP isomerase
   Trans-Dec-2-enoyl-[acyl-carrier protein] <=> Cis-dec-3-enoyl-[acyl-carrier protein] (n-C10:1)  (cytosol)

57. 3-oxoacyl-[acyl-carrier-protein] synthase (n-C12:1), EC 2.3.1.41
   Cis-dec-3-enoyl-[acyl-carrier protein] (n-C10:1) + H+ + Malonyl-[acyl-carrier protein] => 3-oxo-cis-dodec-5-enoyl-[acyl-carrier protein] + Acyl carrier protein + CO2  (cytosol)
   Genes: NQ491_RS10620 [WP_019245571_1] or fabF [WP_026089794_1]

58. 3-oxoacyl-[acyl-carrier-protein] reductase (n-C12:1), EC 1.1.1.100
   3-oxo-cis-dodec-5-enoyl-[acyl-carrier protein] + H+ + NADPH => (R)-3-hydroxy-cis-dodec-5-enoyl-[acyl-carrier protein] + NADP+  (cytosol)
   Genes: fabG [WP_019244824_1] or NQ491_RS10490 [WP_019245600_1] or WP_019246835.1

59. 3-hydroxyacyl-[acyl-carrier-protein] dehydratase (n-C12:1), EC 4.2.1.61
   (R)-3-hydroxy-cis-dodec-5-enoyl-[acyl-carrier protein] => H2O + Trans-3-cis-5-dodecenoyl-[acyl-carrier protein]  (cytosol)

60. Enoyl-[acyl-carrier-protein] reductase (NADH) (n-C12:1), EC 1.3.1.9
   H+ + NADH + Trans-3-cis-5-dodecenoyl-[acyl-carrier protein] => Cis-dodec-5-enoyl-[acyl-carrier protein] (n-C12:1) + NAD+  (cytosol)
   Genes: NQ491_RS09525 [WP_019245799_1]

61. 3-oxoacyl-[acyl-carrier-protein] synthase (n-C14:1), EC 2.3.1.41
   Cis-dodec-5-enoyl-[acyl-carrier protein] (n-C12:1) + H+ + Malonyl-[acyl-carrier protein] => 3-oxo-cis-myristol-7-eoyl-[acyl-carrier protein] + Acyl carrier protein + CO2  (cytosol)
   Genes: NQ491_RS10620 [WP_019245571_1] or fabF [WP_026089794_1]

62. 3-oxoacyl-[acyl-carrier-protein] reductase (n-C14:1), EC 1.1.1.100
   3-oxo-cis-myristol-7-eoyl-[acyl-carrier protein] + H+ + NADPH => (R)-3-hydroxy-cis-myristol-7-eoyl-[acyl-carrier protein] + NADP+  (cytosol)
   Genes: fabG [WP_019244824_1] or NQ491_RS10490 [WP_019245600_1] or WP_019246835.1

63. 3-hydroxyacyl-[acyl-carrier-protein] dehydratase (n-C14:1), EC 4.2.1.61
   (R)-3-hydroxy-cis-myristol-7-eoyl-[acyl-carrier protein] => H2O + Trans-3-cis-7-myristoleoyl-[acyl-carrier protein]  (cytosol)

64. Enoyl-[acyl-carrier-protein] reductase (NADH) (n-C14:1), EC 1.3.1.9
   H+ + NADH + Trans-3-cis-7-myristoleoyl-[acyl-carrier protein] => NAD+ + Cis-tetradec-7-enoyl-[acyl-carrier protein] (n-C14:1)  (cytosol)
   Genes: NQ491_RS09525 [WP_019245799_1]

65. Enoyl-[acyl-carrier-protein] reductase (NADPH) (n-C14:1), EC 1.3.1.10
   H+ + NADPH + Trans-3-cis-7-myristoleoyl-[acyl-carrier protein] => NADP+ + Cis-tetradec-7-enoyl-[acyl-carrier protein] (n-C14:1)  (cytosol)
   Genes: NQ491_RS09525 [WP_019245799_1]

66. Enoyl-[acyl-carrier-protein] reductase (NADPH) (n-C12:1), EC 1.3.1.10
   H+ + NADPH + Trans-3-cis-5-dodecenoyl-[acyl-carrier protein] => Cis-dodec-5-enoyl-[acyl-carrier protein] (n-C12:1) + NADP+  (cytosol)
   Genes: NQ491_RS09525 [WP_019245799_1]

67. Enoyl-[acyl-carrier-protein] reductase (NADPH) (n-C8:0), EC 2.3.1.86
   H+ + NADPH + Trans-Oct-2-enoyl-[acyl-carrier protein] => NADP+ + Octanoyl-ACP (n-C8:0ACP)  (cytosol)
   Genes: NQ491_RS09525 [WP_019245799_1]

68. Enoyl-[acyl-carrier-protein] reductase (NADPH) (n-C6:0), EC 2.3.1.86
   H+ + NADPH + Trans-Hex-2-enoyl-[acyl-carrier protein] => Hexanoyl-ACP (n-C6:0ACP) + NADP+  (cytosol)
   Genes: NQ491_RS09525 [WP_019245799_1]

69. Enoyl-[acyl-carrier-protein] reductase (NADPH) (n-C4:0), EC 2.3.1.86
   But-2-enoyl-[acyl-carrier protein] + H+ + NADPH => Butyryl-ACP (n-C4:0ACP) + NADP+  (cytosol)
   Genes: NQ491_RS09525 [WP_019245799_1]

70. D-alanine-D-alanine ligase (reversible), EC 6.3.2.4
   2 D-Alanine + ATP <=> ADP + D-Alanyl-D-alanine + H+ + Phosphate  (cytosol)
   Genes: NQ491_RS02335 [WP_019244952_1]

71. UDP-N-acetylmuramoyl-L-alanyl-D-glutamyl-meso-2,6-diaminopimeloyl-D-alanyl-D-alanine synthetase, EC 6.3.2.10
   D-Alanyl-D-alanine + ATP + UDP-N-acetylmuramoyl-L-alanyl-D-gamma-glutamyl-meso-2,6-diaminopimelate => ADP + H+ + Phosphate + UDP-N-acetylmuramoyl-L-alanyl-D-glutamyl-meso-2,6-diaminopimeloyl-D-alanyl-D-alanine  (cytosol)
   Genes: NQ491_RS05270 [WP_019246559_1]

72. Phospho-N-acetylmuramoyl-pentapeptide-transferase (meso-2,6-diaminopimelate), EC 2.7.8.13
   Undecaprenyl phosphate + UDP-N-acetylmuramoyl-L-alanyl-D-glutamyl-meso-2,6-diaminopimeloyl-D-alanyl-D-alanine => Undecaprenyl-diphospho-N-acetylmuramoyl-L-alanyl-D-glutamyl-meso-2,6-diaminopimeloyl-D-alanyl-D-alanine + UMP  (cytosol)
   Genes: mraY [WP_019245808_1]

73. UDP-N-acetylglucosamine-N-acetylmuramyl-(pentapeptide)pyrophosphoryl-undecaprenol N-acetylglucosamine transferase, EC 2.4.1.227
   UDP-N-acetyl-D-glucosamine + Undecaprenyl-diphospho-N-acetylmuramoyl-L-alanyl-D-glutamyl-meso-2,6-diaminopimeloyl-D-alanyl-D-alanine => H+ + Undecaprenyl-diphospho-N-acetylmuramoyl-(N-acetylglucosamine)-L-ala-D-glu-meso-2,6-diaminopimeloyl-D-ala-D-ala + UDP  (cytosol)
   Genes: murG [WP_019245805_1]

74. Fatty-acid-CoA ligase (decanoate transport via vectoral Co-A coupling)
   ATP [cytosol] + CoA [cytosol] + Decanoate (n-C10:0) [periplasm] + H+ [periplasm] => AMP [cytosol] + Decanoyl-CoA (n-C10:0CoA) [cytosol] + H+ [cytosol] + Diphosphate [cytosol]
   Genes: NQ491_RS01065 [WP_019245210_1] or NQ491_RS09780 [WP_019245747_1]

75. Fatty-acid-CoA thioesterase (decanoate), EC 3.1.2.2
   Decanoyl-CoA (n-C10:0CoA) + H2O => CoA + Decanoate (n-C10:0) + H+  (cytosol)

76. Fatty-acid-CoA ligase (dodecanoate transport via vectoral Co-A coupling)
   ATP [cytosol] + CoA [cytosol] + Dodecanoate (n-C12:0) [periplasm] + H+ [periplasm] => AMP [cytosol] + Dodecanoyl-CoA (n-C12:0CoA) [cytosol] + H+ [cytosol] + Diphosphate [cytosol]
   Genes: NQ491_RS01065 [WP_019245210_1] or NQ491_RS09780 [WP_019245747_1]

77. Fatty-acid-CoA thioesterase (dodecanoate), EC 3.1.2.2
   Dodecanoyl-CoA (n-C12:0CoA) + H2O => CoA + Dodecanoate (n-C12:0) + H+  (cytosol)

78. Fatty-acid-CoA ligase (tetradecanoate transport via vectoral Co-A coupling)
   ATP [cytosol] + CoA [cytosol] + H+ [periplasm] + Tetradecanoate (n-C14:0) [periplasm] => AMP [cytosol] + H+ [cytosol] + Diphosphate [cytosol] + Tetradecanoyl-CoA (n-C14:0CoA) [cytosol]
   Genes: NQ491_RS01065 [WP_019245210_1] or NQ491_RS09780 [WP_019245747_1]

79. Fatty-acid-CoA thioesterase (tetradecanoate), EC 3.1.2.2
   H2O + Tetradecanoyl-CoA (n-C14:0CoA) => CoA + H+ + Tetradecanoate (n-C14:0)  (cytosol)

80. Fatty-acid-CoA ligase (tetradecenoate transport via vectoral Co-A coupling)
   ATP [cytosol] + CoA [cytosol] + H+ [periplasm] + Tetradecenoate (n-C14:1) [periplasm] => AMP [cytosol] + H+ [cytosol] + Diphosphate [cytosol] + Tetradecenoyl-CoA (n-C14:1CoA) [cytosol]
   Genes: NQ491_RS01065 [WP_019245210_1] or NQ491_RS09780 [WP_019245747_1]

81. Fatty-acid-CoA thioesterase (tetradecenoate)
   H2O + Tetradecenoyl-CoA (n-C14:1CoA) => CoA + H+ + Tetradecenoate (n-C14:1)  (cytosol)

82. Fatty-acid-CoA ligase (hexadecanoate transport via vectoral Co-A coupling)
   ATP [cytosol] + CoA [cytosol] + H+ [periplasm] + Hexadecanoate (n-C16:0) [periplasm] => AMP [cytosol] + H+ [cytosol] + Palmitoyl-CoA (n-C16:0CoA) [cytosol] + Diphosphate [cytosol]
   Genes: NQ491_RS01065 [WP_019245210_1] or NQ491_RS09780 [WP_019245747_1]

83. Fatty-acid-CoA thioesterase (hexadecanoate), EC 3.1.2.22
   H2O + Palmitoyl-CoA (n-C16:0CoA) => CoA + H+ + Hexadecanoate (n-C16:0)  (cytosol)

84. Fatty-acid-CoA ligase (hexadecenoate transport via vectoral Co-A coupling)
   ATP [cytosol] + CoA [cytosol] + H+ [periplasm] + Hexadecenoate (n-C16:1) [periplasm] => AMP [cytosol] + H+ [cytosol] + Hexadecenoyl-CoA (n-C16:1CoA) [cytosol] + Diphosphate [cytosol]
   Genes: NQ491_RS01065 [WP_019245210_1] or NQ491_RS09780 [WP_019245747_1]

85. Fatty-acid-CoA thioesterase (hexadecenoate)
   H2O + Hexadecenoyl-CoA (n-C16:1CoA) => CoA + H+ + Hexadecenoate (n-C16:1)  (cytosol)

86. Fatty-acid-CoA ligase (octadecanoate transport via vectoral Co-A coupling)
   ATP [cytosol] + CoA [cytosol] + H+ [periplasm] + Octadecanoate (n-C18:0) [periplasm] => AMP [cytosol] + H+ [cytosol] + Diphosphate [cytosol] + Stearoyl-CoA (n-C18:0CoA) [cytosol]
   Genes: NQ491_RS01065 [WP_019245210_1] or NQ491_RS09780 [WP_019245747_1]

87. Fatty-acid-CoA ligase (octadecenoate transport via vectoral Co-A coupling)
   ATP [cytosol] + CoA [cytosol] + H+ [periplasm] + Octadecenoate (n-C18:1) [periplasm] => AMP [cytosol] + H+ [cytosol] + Octadecenoyl-CoA (n-C18:1CoA) [cytosol] + Diphosphate [cytosol]
   Genes: NQ491_RS01065 [WP_019245210_1] or NQ491_RS09780 [WP_019245747_1]

88. Fatty-acid-CoA thioesterase (octadecenoate)
   H2O + Octadecenoyl-CoA (n-C18:1CoA) => CoA + H+ + Octadecenoate (n-C18:1)  (cytosol)

89. Fatty-acid-CoA ligase (hexanoate transport via vectoral Co-A coupling)
   ATP [cytosol] + CoA [cytosol] + H+ [periplasm] + Hexanoate (n-C6:0) [periplasm] => AMP [cytosol] + H+ [cytosol] + Hexanoyl-CoA (n-C6:0CoA) [cytosol] + Diphosphate [cytosol]
   Genes: NQ491_RS01065 [WP_019245210_1] or NQ491_RS09780 [WP_019245747_1]

90. Fatty-acid-CoA thioesterase (hexanoate)
   H2O + Hexanoyl-CoA (n-C6:0CoA) => CoA + H+ + Hexanoate (n-C6:0)  (cytosol)

91. Fatty-acid-CoA ligase (octanoate transport via vectoral Co-A coupling)
   ATP [cytosol] + CoA [cytosol] + H+ [periplasm] + Octanoate (n-C8:0) [periplasm] => AMP [cytosol] + H+ [cytosol] + Octanoyl-CoA (n-C8:0CoA) [cytosol] + Diphosphate [cytosol]
   Genes: NQ491_RS01065 [WP_019245210_1] or NQ491_RS09780 [WP_019245747_1]

92. Fatty-acid-CoA thioesterase (octanoate)
   H2O + Octanoyl-CoA (n-C8:0CoA) => CoA + H+ + Octanoate (n-C8:0)  (cytosol)

93. Glutamate racemase, EC 5.1.1.3
   D-Glutamate <=> L-Glutamate  (cytosol)
   Genes: murI [WP_019246637_1]

94. Myo-inositol 1-phosphatase, EC 3.1.3.25
   H2O + 1D-myo-Inositol 1-phosphate => Myo-Inositol + Phosphate  (cytosol)
   Genes: NQ491_RS03085 [WP_019244790_1]

95. DTDP-4-dehydrorhamnose reductase, EC 1.1.1.133
   DTDP-4-dehydro-6-deoxy-L-mannose + H+ + NADPH => DTDP-L-rhamnose + NADP+  (cytosol)
   Genes: rfbD [WP_019245475_1] or WP_026089790.1

96. UDP-N-acetylglucosamine diphosphorylase, EC 2.7.7.23
   N-Acetyl-D-glucosamine 1-phosphate + H+ + UTP => Diphosphate + UDP-N-acetyl-D-glucosamine  (cytosol)

97. UDP-N-acetylglucosamine 1-carboxyvinyltransferase, EC 2.5.1.7
   Phosphoenolpyruvate + UDP-N-acetyl-D-glucosamine => Phosphate + UDP-N-acetyl-3-O-(1-carboxyvinyl)-D-glucosamine  (cytosol)
   Genes: murA [WP_026089704_1]

98. UDP-N-acetylenolpyruvoylglucosamine reductase, EC 1.3.1.98
   H+ + NADPH + UDP-N-acetyl-3-O-(1-carboxyvinyl)-D-glucosamine => NADP+ + UDP-N-acetylmuramate  (cytosol)
   Genes: WP_026089755.1

99. UDP-N-acetylmuramoyl-L-alanine synthetase, EC 6.3.2.8
   L-Alanine + ATP + UDP-N-acetylmuramate => ADP + H+ + Phosphate + UDP-N-acetylmuramoyl-L-alanine  (cytosol)
   Genes: murC [WP_019245804_1]

100. UDP-N-acetylmuramoyl-L-alanyl-D-glutamate synthetase, EC 6.3.2.9
   ATP + D-Glutamate + UDP-N-acetylmuramoyl-L-alanine => ADP + H+ + Phosphate + UDP-N-acetylmuramoyl-L-alanyl-D-glutamate  (cytosol)
   Genes: murD [WP_019245807_1]

101. UDP-N-acetylmuramoyl-L-alanyl-D-glutamyl-meso-2,6-diaminopimelate synthetase, EC 6.3.2.13
   Meso-2,6-Diaminoheptanedioate + ATP + UDP-N-acetylmuramoyl-L-alanyl-D-glutamate => ADP + H+ + Phosphate + UDP-N-acetylmuramoyl-L-alanyl-D-gamma-glutamyl-meso-2,6-diaminopimelate  (cytosol)
   Genes: NQ491_RS09470 [WP_034282850_1]

102. Undecaprenyl-diphosphatase
   H2O + Undecaprenyl diphosphate => H+ + Phosphate + Undecaprenyl phosphate  (cytosol)
   Genes: NQ491_RS06620 [WP_019246133_1]

103. UDPglucose 6-dehydrogenase, EC 1.1.1.22
   H2O + 2 NAD+ + UDPglucose => 3 H+ + 2 NADH + UDP-D-glucuronate  (cytosol)
   Genes: NQ491_RS11015 [WP_026089585_1]

104. GDP-mannose mannosyl hydrolase
   GDP-D-mannose + H2O => GDP + H+ + D-Mannose  (cytosol)

105. GDP-mannose phyrophosphatase, EC 3.6.1.21
   GDP-D-mannose + H2O => GMP + 2 H+ + D-Mannose 1-phosphate  (cytosol)

106. Mannose-1-phosphate guanylyltransferase (GDP), EC 2.7.7.22
   GDP + H+ + D-Mannose 1-phosphate => GDP-D-mannose + Phosphate  (cytosol)
   Genes: NQ491_RS03840 [WP_019244631_1] or NQ491_RS05265 [WP_019246558_1]